Methionine Metabolism in an organism or community that the file does not name
Subsystem of Bdivergens1802A (maureencarey/paradigm), a genome-scale metabolic model of an organism or community that the file does not name. It holds 8 reactions and 4 genes.
The model file names no subsystems; reactions are grouped by the subsystem or pathway that their identifiers have in BiGG, VMH, KEGG or MetaCyc, so a group may be only a fragment of its pathway.

- L-methionine-R-sulfoxide + Reduced thioredoxin -> H2O + L-Methionine + Oxidized thioredoxin in the cytosol. L-methionine-R-sulfoxide reductase (EC 1.8.4.14, 1.8.4.13, 1.8.4.11), encoded by Bdiv_021830-t42_1-p1.
- ATP + H2O + L-Methionine -> S-Adenosyl-L-methionine + Phosphate + Diphosphate in the cytosol. Methionine adenosyltransferase (EC 2.5.1.6), encoded by Bdiv_031680c-t42_1-p1.
- S-Adenosyl-L-methionine + 2 3 Carboxy 3 aminopropyl L histidine -> S-Adenosyl-L-homocysteine + 2 3 Carboxy 3 methylammonio propyl L histidine + H+ in the cytosol. Diphthine synthase (EC 2.1.1.98), encoded by Bdiv_024120c-t42_1-p1.
- S-Adenosyl-L-homocysteine + H2O -> Adenosine + L-Homocysteine in the cytosol. Adenosylhomocysteinase (EC 3.3.1.1), encoded by Bdiv_001400c-t42_1-p1.
- S-Adenosyl-L-methionine + L-Homocysteine -> S-Adenosyl-L-homocysteine + H+ + L-Methionine in the cytosol. Homocysteine S-methyltransferase (EC 2.1.1.10), no gene assigned.
- H2O + L-Methionine -> 2-Oxobutanoate + Methanethiol + Ammonium in the cytosol. Methionine g lyase (EC 4.4.1.11), no gene assigned.
- L-Methionine Sulfoxide + Reduced thioredoxin -> H2O + L-Methionine + Oxidized thioredoxin in the cytosol. L-methionine-S-oxide reductase (EC 1.8.4.14, 1.8.4.13, 1.8.4.11), encoded by Bdiv_021830-t42_1-p1.
- Hydrogen sulfide + O-Succinyl-L-homoserine -> L-Homocysteine + Succinate in the cytosol. O succinylhomoserine lyase  H2S (EC 2.5.1.-, 2.5.1.48), no gene assigned.

Genes: Bdiv_031680c-t42_1-p1, Bdiv_001400c-t42_1-p1, Bdiv_021830-t42_1-p1, Bdiv_024120c-t42_1-p1